Pentose and glucuronate interconversions in Streptococcus parauberis KCTC 11537
Subsystem of AGORA 1.03 Streptococcus parauberis KCTC 11537, a genome-scale metabolic model of Streptococcus parauberis KCTC 11537. It holds 8 reactions and 9 genes.

1. arabinose-5-phosphate isomerase (A5PISO), EC 5.3.1.13
   D-ribulose 5-phosphate(2-) <=> D-Arabinose 5-phosphate  (cytosol)
   Genes: g.3766.peg.124

2. L-arabinitol:NADP oxidoreductase (ABTOXy)
   L-arabinitol + NADP+ <=> L-arabinose + H+ + NADPH  (cytosol)
   Genes: g.3766.peg.1629

3. L-arabinose isomerase (ARAI), EC 5.3.1.4, 5.3.1.5
   L-arabinose <=> L-Ribulose  (cytosol)
   Genes: g.3766.peg.1689 or g.3766.peg.2220

4. 2-dehydro-3-deoxygluconokinase (DDGLK), EC 2.7.1.178, 2.7.1.45
   2-Dehydro-3-deoxy-D-gluconate + ATP => 2-Dehydro-3-deoxy-D-gluconate 6-phosphate + ADP + H+  (cytosol)
   Genes: 936154.3.peg.105

5. L-ribulose-5-phosphate 3-epimerase (RB5PE)
   L-Ribulose 5-phosphate <=> L-Xylulose 5-phosphate  (cytosol)
   Genes: 936154.3.peg.2115

6. L-ribulose-phosphate 4-epimerase (RBP4E), EC 5.1.3.4
   L-Ribulose 5-phosphate <=> D-xylulose 5-phosphate(2-)  (cytosol)
   Genes: g.3766.peg.1221

7. UDPglucoseNAD+ oxidoreductase (UDPGDr)
   H2O + 2 NAD+ + UDPglucose <=> 3 H+ + 2 NADH + UDP-D-glucuronate  (cytosol)
   Genes: g.3766.peg.324

8. xylose isomerase (XYLI1), EC 5.3.1.5
   aldehydo-D-xylose <=> D-xylulose  (cytosol)
   Genes: g.3766.peg.1790